Cardiolipin Biosynthesis CL(18:1(9Z)/18:4(6Z,9Z,12Z,15Z)/20:3(11Z,14Z,17Z)/18:2(9Z,12Z)) (SMP0292503)

Organism: Mus musculus
Category: Metabolite Pathway / Metabolic

Summary
Cardiolipin (CL) is an important component of the inner mitochondrial membrane where it constitutes about 20% of the total lipid composition. It is essential for the optimal function of numerous enzymes that are involved in mitochondrial energy metabolism (Wikipedia). Cardiolipin biosynthesis occurs mainly in the mitochondria, but there also exists an alternative synthesis route for CDP-diacylglycerol that takes place in the endoplasmic reticulum. This second route may supplement this pathway. All membrane-localized enzymes are coloured dark green in the image. First, dihydroxyacetone phosphate (or glycerone phosphate) from glycolysis is used by the cytosolic enzyme glycerol-3-phosphate dehydrogenase [NAD(+)] to synthesize sn-glycerol 3-phosphate. Second, the mitochondrial outer membrane enzyme glycerol-3-phosphate acyltransferase esterifies an acyl-group to the sn-1 position of sn-glycerol 3-phosphate to form 1-acyl-sn-glycerol 3-phosphate (lysophosphatidic acid or LPA). Third, the enzyme 1-acyl-sn-glycerol-3-phosphate acyltransferase converts LPA into phosphatidic acid (PA or 1,2-diacyl-sn-glycerol 3-phosphate) by esterifying an acyl-group to the sn-2 position of the glycerol backbone. PA is then transferred to the inner mitochondrial membrane to continue cardiolipin synthesis. Fourth, magnesium-dependent phosphatidate cytidylyltransferase catalyzes the conversion of PA into CDP-diacylglycerol. Fifth, CDP-diacylglycerol--glycerol-3-phosphate 3-phosphatidyltransferase synthesizes phosphatidylglycerophosphate (PGP). Sixth, phosphatidylglycerophosphatase and protein-tyrosine phosphatase dephosphorylates PGP to form phosphatidylglycerol (PG). Last, cardiolipin synthase catalyzes the synthesis of cardiolipin by transferring a phosphatidyl group from a second CDP-diacylglycerol to PG. It requires a divalent metal cation cofactor.

Reactions among these elements
1. Dihydroxyacetone phosphate + NADH => Glycerol 3-phosphate + NAD; enzyme: Glycerol-3-phosphate dehydrogenase [NAD(+)], cytoplasmic (Gpd1)
2. Oleoyl-CoA + Glycerol 3-phosphate => Coenzyme A + LysoPA(18:1(9Z)/0:0); enzyme: Glycerol-3-phosphate acyltransferase (Gpam), glycerol-3-phosphate acyltransferase
3. LysoPA(18:1(9Z)/0:0) + Stearidonoyl-CoA => Coenzyme A + PA(18:1(9Z)/18:4(6Z,9Z,12Z,15Z)); enzyme: 1-Acyl-sn-glycerol-3-phosphate acyltransferase epsilon

Proteins
Glycerol-3-phosphate dehydrogenase [NAD(+)], cytoplasmic (Gpd1, P13707); Glycerol-3-phosphate dehydrogenase [NAD(+)], cytoplasmic (Gpd1, Q5DTS5); 1-Acyl-sn-glycerol-3-phosphate acyltransferase epsilon (Agpat5, Q9D1E8); 1-acyl-sn-glycerol-3-phosphate acyltransferase epsilon (Agpat5, Q8CGN6); Phosphatidate cytidylyltransferase 2 (Cds2, Q99L43); Phosphatidate cytidylyltransferase 2 (Cds2, Q6NSU1); CDP-diacylglycerol--glycerol-3-phosphate 3-phosphatidyltransferase, mitochondrial (Pgs1, Q8BHF7); CDP-diacylglycerol--glycerol-3-phosphate 3-phosphatidyltransferase, mitochondrial (Pgs1, Q8R4R7); Phosphatidylglycerophosphatase and protein-tyrosine phosphatase 1 (Ptpmt1, Q66GT5); Phosphatidylglycerophosphatase and protein-tyrosine phosphatase 1 (Ptpmt1, Q9D622); Glycerol-3-phosphate acyltransferase; Cardiolipin synthase

Genes in the diagram
Gpam, Crls1

Metabolites
Coenzyme A; Cytidine monophosphate; Cytidine triphosphate; Dihydroxyacetone phosphate; Glycerol 3-phosphate; Hydrogen Ion; LysoPA(18:1(9Z)/0:0); NAD; NADH; Oleoyl-CoA; PA(18:1(9Z)/18:4(6Z,9Z,12Z,15Z)); PG(16:0/16:0); Phosphate; Pyrophosphate; Stearidonoyl-CoA; Water

References
PMID 3027100, PMID 3755721, PMID 3015943, PMID 1721057, PMID 16682971, PMID 16141072